gapseq_com (YunliEricHsieh/IMIC): nitrate reduction VII (denitrification)
Organism: an organism or community that the file does not name
4 reactions and 7 genes.
The model file names no subsystems; reactions are grouped by the subsystem or pathway that their identifiers have in BiGG, VMH, KEGG or MetaCyc, so a group may be only a fragment of its pathway.

- 2 H+-c0 [c 8] + Cytochrome c2+-c0 [c 8] + Nitrite-e0 [extracellular space] → NO-e0 [extracellular space] + H2O-e0 [extracellular space] + Cytochrome c3+-c0 [c 8]. nitric-oxide:ferricytochrome-c oxidoreductase, encoded by HLX50_22215.
- 2 H+-c0 + Nitrite-c0 + Ferrocytochrome c2-c0 → NO-c0 + H2O-c0 + Ferricytochrome c2-c0 in the c 8. nitric-oxide:ferricytochrome-c2 oxidoreductase, encoded by HLX50_02140 or HLX50_04245 or HLX50_07185 or HLX50_08315 or HLX50_16200.
- 2 H+-c0 + Nitrite-c0 + Reduced azurin-c0 → NO-c0 + H2O-c0 + Oxidized azurin-c0 in the c 8. nitric-oxide:oxidized azurin oxidoreductase, encoded by HLX50_02640.
- 2 H+-c0 + Nitrite-c0 + Cytochrome c2+-c0 → NO-c0 + H2O-c0 + Cytochrome c3+-c0 in the c 8. Nitrite reductase (NO forming), no gene assigned.

Genes: HLX50_22215, HLX50_02140, HLX50_04245, HLX50_07185, HLX50_08315, HLX50_16200, HLX50_02640